Path2Models BMID000000140546: Phosphonate and phosphinate metabolism
Organism: Desulfobacca acetoxidans (strain ATCC 700848 / DSM 11109 / ASRB2)
4 reactions and 5 genes.
The model assigns no subsystems; reactions are grouped by the KEGG pathway of their KEGG reaction, so a group may be only a fragment of its pathway. Arrows are two-way because the pipeline did not curate directions.

1. phosphoenolpyruvate 2,3-phosphonomutase, EC 5.4.2.9
   H(+) + phosphoenolpyruvate ⇌ 3-phosphonatopyruvate  (intracellular)
   Genes: Desac_2268 or MetaCyc_GHK9_2307_MONOMER

2. 3-phosphonopyruvate carboxy-lyase, EC 4.1.1.82
   H(+) + CO(2) + phosphonoacetaldehyde ⇌ 2 H(+) + 3-phosphonatopyruvate  (intracellular)
   Genes: MetaCyc_GHK9_2308_MONOMER

3. (2-Aminoethyl)phosphonate:pyruvate aminotransferase, EC 2.6.1.37
   (2-aminoethyl)phosphonic acid zwitterion + pyruvate ⇌ L-alanine zwitterion + phosphonoacetaldehyde  (intracellular)
   Genes: Desac_2271 or MetaCyc_GHK9_2310_MONOMER

4. 2-Phosphonoacetaldehyde phosphonohydrolase, EC 3.11.1.1
   H2O + phosphonoacetaldehyde ⇌ H(+) + acetaldehyde + phosphate  (intracellular)
   Genes: MetaCyc_GHK9_2310_MONOMER